2702.522 (emmamglass/bacterialvaginosis_interactions), a genome-scale metabolic model of Gardnerella vaginalis: subsystems with one or two reactions
The model file names no subsystems; reactions are grouped by the subsystem or pathway that their identifiers have in BiGG, VMH, KEGG or MetaCyc, so a group may be only a fragment of its pathway.
Identifiers like sff:FOB90_08355 are KEGG genes, often of other species, which seem to stand in for this genome's matching genes.

Tryptophan metabolism
- Acetyl-CoA + Serotonin => N-Acetylserotonin + CoA + H+ in the cytosol. Acetyl-CoA:aralkylamine N-acetyltransferase (EC 2.3.1.87), encoded by sff:FOB90_08355.
- Indole-3-acetamide + H2O => Indoleacetate + NH3 in the cytosol. Indole Acetamide Hydrolase (EC 3.5.1.4), encoded by vei:Veis_0353 or lagg:B0E33_10030.

lactose degradation II
- 3-Ketolactose + H2O <=> 3-Keto-beta-D-galactose + beta-D-Glucose in the cytosol. 3-Ketolactose Hydrolase (EC 3.2.1.23), encoded by tit:Thit_0052 or gvh:HMPREF9231_1385 or bbp:BBPR_0482 or alus:STSP2_02529 or nao:Y958_30200 or lrs:PX52LOC_03356.

Cyanoamino acid metabolism
- H2O + (R)-Prunasin <=> Mandelonitrile + ALPHA-D-GLUCOSE in the cytosol. (R)-Prunasin beta-D-glucohydrolase (EC 3.2.1.118), encoded by now:GBF35_11770 or noa:BKM31_32915.
- (R)-Prunasin + ALPHA-D-GLUCOSE <=> (R)-Amygdalin + H2O in the cytosol. amygdalin beta-glucosidase (EC 3.2.1.117), encoded by now:GBF35_11770 or noa:BKM31_32915.

Phenylpropanoid biosynthesis
- beta-D-Glucosyl-2-coumarinate + H2O <=> 2-Coumarinate + beta-D-Glucose in the cytosol. Beta-D-Glucosyl-2-Coumarinate Glucohydrolase (EC 3.2.1.21), encoded by now:GBF35_11770 or noa:BKM31_32915.

D-Alanine metabolism
- L-Alanine <=> D-Alanine in the cytosol. ALAR (EC 5.1.1.1), encoded by rrs:RoseRS_2559 or gvg:HMPREF0421_20911 or coa:DR71_1499.
- ATP + 2 D-Alanine => ADP + Phosphate + H+ + Ala-Ala in the cytosol. ALAALAr (EC 6.3.2.4), encoded by gvh:HMPREF9231_1243.

Aminoacyl-tRNA biosynthesis
- Glu-tRNA(Gln) + H2O + ATP + L-Glutamine <=> Gln-tRNA(Gln) + ADP + Phosphate + L-Glutamate + H+ in the cytosol. Glu-Trna(Gln):L-Glutamine Amido-Ligase(Adp-Forming) (EC 6.3.5.7), encoded by gvg:HMPREF0421_20065 or nac:AQV86_03005 or gvh:HMPREF9231_1345 or gvg:HMPREF0421_20064.
- Asn-tRNA(Asn) + ADP + Phosphate + L-Glutamate + 2 H+ <=> Asp-tRNA(Asn) + H2O + ATP + L-Glutamine in the cytosol. Asp-tRNA(Asn):L-glutamine amido-ligase (ADP-forming) (EC 6.3.5.6), encoded by gvg:HMPREF0421_20065 or nac:AQV86_03005 or gvh:HMPREF9231_1345 or gvg:HMPREF0421_20064.

Biosynthesis of ansamycins
- Aminofructose 6-phosphate + ribose-5-phosphate <=> Iminoerythrose 4-phosphate + Sedoheptulose7-phosphate in the cytosol. 1-deoxy-1-imino-D-erythrose 4-phosphate synthase (EC 2.2.1.1), encoded by gva:HMPREF0424_0902 or apv:Apar_0129.

Glycosphingolipid biosynthesis - ganglio series
- GM2 + H2O <=> N-Acetyl-beta-D-galactosamine + GM3 in the cytosol. N-Acetyl-D-galactosaminyl-(N-acetylneuraminyl)-D-galactosyl-D- glucosylceramide N-acetylhexosaminohydrolase (EC 3.2.1.52), encoded by acel:acsn021_26320 or air:NCTC12972_01135 or vig:BKP57_05100 or gdj:Gdia_1396.

Ascorbate and aldarate metabolism
- L-Ascorbate + Protein N-pros-phosphohistidine <=> L-Ascorbate 6-phosphate + Protein histidine in the cytosol. rxn07486 (EC 2.7.1.69), encoded by gvh:HMPREF9231_0676.

Butirosin and neomycin biosynthesis
- NADPH + FMN + H+ <=> FMNH2 + NADP in the cytosol. FMN reductase (EC 1.5.1.-, 1.5.1.29, 1.5.1.38), encoded by gvg:HMPREF0421_20229.

ribose phosphorylation
- Ribose <=> beta-D-Ribofuranose in the cytosol. D-Ribose Pyranase (EC 5.-.-.-, 5.4.99.-, 5.4.99.62), encoded by gvg:HMPREF0421_20201.

phenazine-1-carboxylate biosynthesis
- L-Glutamine + Chorismate <=> 2-amino-2-deoxyisochorismic acid + L-Glutamate in the cytosol. (2S)-2-Amino-4-Deoxychorismate:L-Glutamate Aminotransferase (EC 2.6.1.86), encoded by mste:MSTE_00260.

Chloroalkane and chloroalkene degradation
- cis-3-Chloro-2-propene-1-ol + NAD <=> cis-3-Chloroallyl aldehyde + NADH + H+ in the cytosol. cis-3-Chloro-2-propene-1-ol:NAD+ oxidoreductase (EC 1.1.1.1), encoded by gvh:HMPREF9231_0240 or gvg:HMPREF0421_20841.
- Ethyne + H2O + ATP + H+ + Reducedferredoxin <=> Ethylene + ADP + Phosphate + Oxidizedferredoxin in the cytosol. Reduced Ferredoxin:Acetylene Oxidoreductase (Atp-Hydrolysing) (EC 1.18.6.1), encoded by cyp:PCC8801_1785.

Naphthalene degradation
- (2-Naphthyl)methanol + NAD <=> 2-Naphthaldehyde + NADH + H+ in the cytosol. Alcohol:Nad+ Oxidoreductase (EC 1.1.1.1), encoded by gvh:HMPREF9231_0240 or gvg:HMPREF0421_20841.
- 1-Naphthalenemethanol + NAD <=> 1-Naphthaldehyde + NADH + H+ in the cytosol. 1-Hydroxymethylnaphthalene:Nad+ Oxidoreductase (EC 1.1.1.1), encoded by gvh:HMPREF9231_0240 or gvg:HMPREF0421_20841.

Fatty Acid Degradation
- 1-Alcohol + NAD <=> RCHO + NADH + H+ in the cytosol. primary_alcohol:NAD+ oxidoreductase (EC 1.1.1.1, 1.1.1.71), encoded by gvh:HMPREF9231_0240 or gvg:HMPREF0421_20841.
- 2 Acetyl-CoA <=> Acetoacetyl-CoA + CoA in the cytosol. Acetyl-Coa C-Acyltransferase, Putative / 3-Ketoacyl-Coa Thiolase, Putative (EC 2.3.1.9), encoded by gvg:HMPREF0421_21107.

Butanoate metabolism
- Butanal + NAD + CoA <=> Butyryl-CoA + NADH + H+ in the cytosol. butanal dehydrogenase (EC 1.2.1.10, 1.2.1.57, 1.2.1.87), encoded by gvh:HMPREF9231_0240.
- 4-Oxobutanoate + NADH + H+ <=> 4-Hydroxybutanoate + NAD in the cytosol. 4-Hydroxybutanoate:NAD+ oxidoreductase (EC 1.1.1.61, 1.2.1.16), encoded by gvg:HMPREF0421_21009.

Fatty acid elongation
- Acetyl-CoA + Butyryl-CoA <=> 3-Oxohexanoyl-CoA + CoA in the cytosol. Acetyl-Coa C-Acyltransferase, Putative / 3-Ketoacyl-Coa Thiolase, Putative (EC 2.3.1.16, 2.3.1.9), encoded by gvg:HMPREF0421_21107.
- H2O + Palmitoyl-CoA => CoA + H+ + Palmitate in the cytosol. Palmitoyl-Coa Deacylase (EC 3.1.2.2, 3.1.2.22), encoded by sper:EW093_07135.

cyanate degradation
- H+ + H2CO3 <=> H2O + CO2 in the cytosol. Carbonic acid hydro-lyase (EC 4.2.1.1), encoded by gvg:HMPREF0421_20156.

Limonene and pinene degradation
- (4S,7R)-4-Isopropenyl-7-methyl-2-oxo-oxepanone + H2O => (3S)-6-Hydroxy-3-isopropenyl-heptanoate + H+ in the cytosol. 4-isopropenyl-7-methyloxepan-2-one lactonohydrolase (EC 3.1.1.83), encoded by lmoi:VV02_08280.

Caprolactam degradation
- 2-Oxepanone + H2O => 6-Hydroxyhexanoate + H+ in the cytosol. epsilon-Caprolactone lactonohydrolase (EC 3.1.1.-, 3.1.1.17), encoded by lmoi:VV02_08280.

S-methyl-5'-thioadenosine degradation III
- H2O + H+ + 5-Methylthioadenosine <=> 5'-Deoxy-5'-methylthioinosine + NH3 in the cytosol. S-Methyl-5'-Thioadenosine Amidohydrolase (EC 3.5.4.31), encoded by ddl:Desdi_2652.

Steroid hormone biosynthesis
- Estrone 3-sulfate + H2O => Estrone + Sulfate + H+ in the cytosol. Estrone 3-sulfate sulfohydrolase (EC 3.1.6.1, 3.1.6.2), encoded by vir:X953_15095.

Histidine metabolism
- imidazole acetol-phosphate + L-Glutamate <=> L-histidinol-phosphate + 2-Oxoglutarate in the cytosol. 5-Amino-2-oxopentanoate:2-oxoglutarate aminotransferase (EC 2.6.1.9), encoded by gvh:HMPREF9231_0222.

enterobacterial common antigen biosynthesis
- UDP-N-acetylglucosamine + Undecaprenylphosphate <=> Undecaprenyl diphospho N-acetyl-glucosamine + UMP in the cytosol. Udp-N-Acetyl-D-Glucosamine:Undecaprenyl-Phosphate N-Acetyl-D-Glucosamine Phosphotransferase (EC 2.7.8.33), encoded by gvg:HMPREF0421_20944.

Inositol phosphate metabolism
- Inositol 1-phosphate + H2O => L-Inositol + Phosphate in the cytosol. 1D-myo-Inositol 1-phosphate phosphohydrolase (EC 3.1.3.25), encoded by gvg:HMPREF0421_20796.
- Inositol 4-phosphate + H2O => Phosphate + L-Inositol in the cytosol. 1D-myo-Inositol 4-phosphate phosphohydrolase (EC 3.1.3.25), encoded by gvg:HMPREF0421_20796.

molybdenum cofactor biosynthesis
- Molybdopterin + ATP <=> 5'-O-{[({[(5aR,8R,9aR)-2-amino-4-oxo-6-sulfanyl-7-sulfido-3,5,5a,8,9a,10-hexahydro-4H-pyrano[3,2-g]pteridin-8-yl]methoxy}phosphinato)oxy]phosphinato}adenosine + PPi in the cytosol. ATP:molybdopterin adenylyltransferase (EC 2.7.7.75), encoded by bbay:A4V04_07180.
- Molybdate + H+ + 5'-O-{[({[(5aR,8R,9aR)-2-amino-4-oxo-6-sulfanyl-7-sulfido-3,5,5a,8,9a,10-hexahydro-4H-pyrano[3,2-g]pteridin-8-yl]methoxy}phosphinato)oxy]phosphinato}adenosine <=> Mo-molybdopterin + H2O + AMP in the cytosol. Adenylyl-Molybdopterin:Molybdate Molybdate Transferase (Amp-Forming) (EC 2.10.1.1), encoded by iva:Isova_2221 or lxl:KDY119_02433 or aai:AARI_04680.

Styrene degradation
- Acrylamide + H2O => Acrylate + NH3 in the cytosol. Acrylamidase (EC 3.5.1.4), encoded by vei:Veis_0353 or lagg:B0E33_10030.

Sulfur metabolism
- Alkanesulfonate + O2 + FMNH2 <=> Sulfite + H2O + FMN + RCHO in the cytosol. alkanesulfonate, reduced-FMN:oxygen oxidoreductase (EC 1.14.14.5), encoded by pam:PANA_1376.

Synthesis and degradation of ketone bodies
- H2O + Acetyl-CoA + Acetoacetyl-CoA => HMG-CoA + CoA + H+ in the cytosol. Hydroxymethylglutaryl Coa Synthase, Mitochondrial (EC 2.3.3.10, 4.1.3.5), encoded by gvg:HMPREF0421_21109.

Glutathione metabolism
- R-S-Cysteinylglycine + H2O <=> R-S-Alanine + Glycine in the cytosol. Cytosol Aminopeptidase (EC 3.4.11.1, 3.4.11.2, 3.4.11.23), encoded by gvg:HMPREF0421_21190.
- Cys-Gly + H2O <=> Glycine + L-Cysteine in the cytosol. L-cysteinylglycine dipeptidase (EC 3.4.11.1, 3.4.11.2, 3.4.11.23), encoded by gvg:HMPREF0421_21190.

Biotin metabolism
- BIOT + ATP => Biotinyl-5-AMP + PPi in the cytosol. Biotin:CoA ligase (AMP-forming) (EC 6.2.1.11, 6.3.4.10, 6.3.4.11), encoded by gvh:HMPREF9231_1192.
- Apo-[carboxylase] + Biotinyl-5-AMP <=> AMP + 2 H+ + Holo-[carboxylase] in the cytosol. Biotinyl-5'-AMP:apo-[carboxylase] ligase (AMP-forming) (EC 6.3.4.10, 6.3.4.11, 6.3.4.15), encoded by gvh:HMPREF9231_1192.

Chlorocyclohexane and chlorobenzene degradation
- Chloroacetic acid + H2O <=> H+ + Cl- + Glycolate in the cytosol. Chloroacetic acid halidohydrolase (EC 3.8.1.2, 3.8.1.3), encoded by gvg:HMPREF0421_20683.

superpathway of seleno-compound metabolism
- O-Acetyl-L-serine + Selenide <=> Selenocysteine + Acetate in the cytosol. O3-Acetyl-L-serine acetate-lyase (adding hydrogen sulfide) (EC 2.5.1.47), encoded by pfla:Pflav_073950 or gvg:HMPREF0421_21031.

base-degraded thiamine salvage
- NH3 + Toxopyrimidine => (4-amino-2-methylpyrimidin-5-yl)methanaminium + H2O + H+ in the cytosol. 4-amino-5-aminomethyl-2-methylpyrimidine aminohydrolase (EC 3.5.99.2), encoded by gvh:HMPREF9231_0569.

Retinol metabolism
- Retinol + NAD <=> Retinal + NADH + H+ in the cytosol. Retinol Dehydrogenase (EC 1.1.1.1, 1.1.1.105), encoded by gvg:HMPREF0421_20841.

L-methionine biosynthesis IV (archaea)
- 2 Reduced-ferredoxins + 3 H+ + H2S + L-Aspartate4-semialdehyde <=> 2 Oxidized-ferredoxins + H2O + Homocysteine in the cytosol. rxn41427_c (EC 2.8.1.m), no gene assigned.

Carotenoid biosynthesis
- 3 FADH2 + 4,4'-Diaponeurosporene => Dehydrosqualene + 3 FAD in the cytosol. 4,4'-Diapophytoene:Fad Oxidoreductase (EC 1.3.8.o), no gene assigned.
- Dehydrosqualene => 4,4'-Diaponeurosporene + 6 H+ in the cytosol. 4,4'-Diapophytoene:Fad Oxidoreductase (EC 1.3.8.2), no gene assigned.

assimilatory sulfate reduction II
- 3 H2O + H2S + 6 Oxidized-ferredoxins <=> 6 H+ + Sulfite + 6 Reduced-ferredoxins in the cytosol. SULFITE-REDUCTASE-FERREDOXIN-RXN (EC 1.8.7.1), no gene assigned.

archaetidylserine and archaetidylethanolamine biosynthesis
- 8 NAD(P)+ + (2S)-2,3-bis{[(3R,7R,11R)-3,7,11,15-tetramethylhexadecyl]oxy}propyl phosphate <=> 2,3-Bis-O-(geranylgeranyl)glycerol 1-phosphate + 8 NADH-P-OR-NOP + 8 H+ in the cytosol. rxn46348_c (EC 1.3.1.101), no gene assigned.
- 16 Oxidized-ferredoxins + (2S)-2,3-bis{[(3R,7R,11R)-3,7,11,15-tetramethylhexadecyl]oxy}propyl phosphate <=> 16 H+ + 2,3-Bis-O-(geranylgeranyl)glycerol 1-phosphate + 16 Reduced-ferredoxins in the cytosol. rxn45744_c, no gene assigned.

indole-3-acetate degradation
- O2 + 3 H+ + Anthranilate + NADH-P-OR-NOP <=> Catechol + CO2 + NH3 + NAD(P)+ in the cytosol. Anthranilate Hydroxylase (EC 1.14.12.1), no gene assigned.

L-proline biosynthesis II (from arginine)
- H2O + 2 H+ + Citrulline <=> CO2 + NH3 + Ornithine in the cytosol. L-Citrulline N5-carbamoyldihydrolase (EC 3.5.1.20), no gene assigned.

fructoselysine and psicoselysine degradation
- ATP + fructoselysine <=> Fructoselysine 6-phosphate + ADP + H+ in the cytosol. rxn11510 (EC 2.7.1.-, 2.7.1.218), no gene assigned.

hypotaurine degradation
- Pyruvate + Hypotaurine <=> 2-sulfinoacetaldehyde + L-Alanine in the cytosol. rxn42436_c (EC 2.6.1.77), no gene assigned.
- H2O + 2-sulfinoacetaldehyde <=> Acetaldehyde + Sulfite in the cytosol. rxn44232_c, no gene assigned.

pyoverdine I biosynthesis
- 2 N5-formyl-N5-hydroxy-L-ornithine + L-Glutamate + L-Lysine + L-Arginine + 2 L-Serine + L-Tyrosine + 2 L-Threonine + L-2,4-Diaminobutyrate <=> ferribactin + 12 H2O in the cytosol. RXN-11126, no gene assigned.
- 11 ATP + L-Glutamate + L-Lysine + L-Arginine + 2 L-Serine + L-Tyrosine + 2 L-Threonine + L-2,4-Diaminobutyrate + 2 N5-formyl-N5-hydroxy-L-ornithine <=> H2O + 11 PPi + 11 AMP + 22 H+ + ferribactin in the cytosol. rxn42091_c, no gene assigned.

superpathway of ergosterol biosynthesis I
- 2 Farnesyldiphosphate + NADH-P-OR-NOP <=> Supraene + 2 PPi + H+ + NAD(P)+ in the cytosol. squalene synthase (EC 2.5.1.21), no gene assigned.

poly(ribitol phosphate) wall teichoic acid biosynthesis I (B. subtilis)
- Undecaprenyl diphospho N-acetyl-glucosamine + UDP-N-acetyl-D-mannosamine <=> N-Acetyl-beta-D-mannosaminyl-1,4-N-acetyl-D- glucosaminyldiphosphoundecaprenol + UDP in the cytosol. Udp-N-Acetyl-D-Mannosamine:N-Acetyl-Beta-D-Glucosaminyldiphosphoundecaprenol Beta-1,4-N-Acetylmannosaminyltransferase (EC 2.4.1.187), no gene assigned.

cellulose degradation I (cellulosome)
- 3 H2O + Cellotetraose <=> 4 D-Glucose in the cytosol. rxn46555_c, no gene assigned.

nitrite-dependent anaerobic methane oxidation
- 2 NO <=> O2 + N2 in the cytosol. R09996, no gene assigned.

iron reduction and absorption
- 2 Fe2+ [extracellular] <=> 2 Fe2+ [cytosol]. RXN-9458.ce, no gene assigned.

nitrogen fixation II (flavodoxin)
- H2O + ATP + 7 H+ + N2 + 6 Reduced-flavodoxins <=> ADP + Phosphate + 2 NH3 + 6 Oxidized-flavodoxins in the cytosol. Reduced Flavodoxin:Dinitrogen Oxidoreductase (Atp-Hydrolysing) (EC 1.19.6.1), no gene assigned.

hydrogen production I
- NAD + 2 H2 + 2 Oxidized-ferredoxins <=> NADH + 3 H+ + 2 Reduced-ferredoxins in the cytosol. bifurcating [FeFe] hydrogenase (EC 1.12.1.4), no gene assigned.

1,3-propanediol biosynthesis (engineered)
- D-Glucose [extracellular] + H+ [extracellular] <=> D-Glucose [cytosol] + H+ [cytosol]. D-glucose transport in via proton symport, no gene assigned.